Pathway: C5-Branched dibasic acid metabolism - Lysobacter antibioticus 76
KEGG pathway lab00660
Organism: Lysobacter antibioticus 76 (Prokaryotes > Bacteria > other Gammaproteobacteria > Lysobacter)
Derived from the reference map by orthology, which does not show that the pathway is active here.
Class: Metabolism > Carbohydrate metabolism

Isoleucine biosynthesis, pyruvate => 2-oxobutanoate (module M00535, partly present):
1) Pyruvate => (R)-2-Methylmalate. Reaction R07399. No gene is listed for this step.
2) (R)-2-Methylmalate <=> 2-Methylmaleate. (R)-2-Methylmalate <=> 2-Methylmaleate + H2O (R03896, EC 4.2.1.35). Catalysed by 3-isopropylmalate/(R)-2-methylmalate dehydratase large subunit: leuC (LA76x_4255); 3-isopropylmalate/(R)-2-methylmalate dehydratase small subunit: leuD (LA76x_4256).
3) 2-Methylmaleate <=> D-erythro-3-Methylmalate. 2-Methylmaleate + H2O <=> D-erythro-3-Methylmalate (R03898, EC 4.2.1.35). Catalysed by 3-isopropylmalate/(R)-2-methylmalate dehydratase large subunit: leuC; 3-isopropylmalate/(R)-2-methylmalate dehydratase small subunit: leuD.
4) D-erythro-3-Methylmalate <=> 2-Oxobutanoate. 2-Oxobutanoate + CO2 + NADH + H+ <=> D-erythro-3-Methylmalate + NAD+ (R00994, EC 1.1.1.85). Catalysed by 3-isopropylmalate dehydrogenase: leuB (LA76x_4257).

Further reactions:
  Pyruvate => (S)-2-Acetolactate. (S)-2-Acetolactate + CO2 <=> 2 Pyruvate (R00226, EC 2.2.1.6). Catalysed by acetolactate synthase I/II/III large subunit: LA76x_3459, ilvB (LA76x_4250); acetolactate synthase II small subunit: LA76x_4251.
  Itaconate <=> Itaconyl-CoA. ATP + Itaconate + CoA <=> ADP + Orthophosphate + Itaconyl-CoA (R02404, EC 6.2.1.5). Catalysed by succinyl-CoA synthetase alpha subunit: sucD (LA76x_1202); succinyl-CoA synthetase beta subunit: sucC (LA76x_1201).
